One subsystem of SRR9275106.asm1 (Gibbons-Lab/2021_microbiome_course_data), a genome-scale metabolic model of an organism or community that the file does not name: 46 reactions and 25 genes.
The model file names no subsystems; reactions are grouped by the subsystem or pathway that their identifiers have in BiGG, VMH, KEGG or MetaCyc, so a group may be only a fragment of its pathway.

- L Arabinitol [extracellular space] <-> L Arabinitol [cytosol]. L arabinitol transport via passive diffusion, no gene assigned.
- 4-Aminobutanoate [extracellular space] + H+ [extracellular space] -> 4-Aminobutanoate [cytosol] + H+ [cytosol]. 4 aminobutyrate reversible transport in via proton symport, encoded by k141_67_79.
- Acetaldehyde [extracellular space] <-> Acetaldehyde [cytosol]. Acetaldehyde reversible transport, spontaneous (no gene).
- N-Acetyl-D-mannosamine [extracellular space] + Phosphoenolpyruvate [cytosol] -> N-Acetyl-D-mannosamine 6-phosphate [cytosol] + Pyruvate [cytosol]. N-acetyl-D-mannosamine transport via PTS, encoded by k141_23_6.
- N-Acetylneuraminate [extracellular space] + H+ [extracellular space] -> N-Acetylneuraminate [cytosol] + H+ [cytosol]. N-acetylneuraminate proton symport, encoded by k141_56_39.
- 2-Oxoglutarate [extracellular space] + H+ [extracellular space] -> 2-Oxoglutarate [cytosol] + H+ [cytosol]. 2 oxoglutarate reversible transport via symport, encoded by k141_65_144.
- L-Alanine [extracellular space] + H+ [extracellular space] -> L-Alanine [cytosol] + H+ [cytosol]. L alanine reversible transport via proton symport, encoded by k141_9_65.
- L-Alanine [extracellular space] + Sodium [extracellular space] -> L-Alanine [cytosol] + Sodium [cytosol]. Alanine-Sodium symporter, encoded by k141_65_126 or k141_69_62 or k141_9_65.
- L-Arginine [extracellular space] + H+ [extracellular space] -> L-Arginine [cytosol] + H+ [cytosol]. L arganine reversible transport via proton symport, encoded by k141_67_79 or k141_69_62.
- L-Arginine [extracellular space] <-> L-Arginine [cytosol]. ARGtiDF, encoded by k141_65_126 or k141_69_62.
- Benzoate [extracellular space] <-> Benzoate [cytosol]. Benzoate transport (diffusion), spontaneous (no gene).
- CO2 [extracellular space] <-> CO2 [cytosol]. CO2 transporter via diffusion, spontaneous (no gene).
- Deoxycytidine [extracellular space] + H+ [extracellular space] -> Deoxycytidine [cytosol] + H+ [cytosol]. Deoxycytidine transport in via proton symport, no gene assigned.
- ATP [cytosol] + Deoxyribose [extracellular space] + H2O [cytosol] -> ADP [cytosol] + Deoxyribose [cytosol] + H+ [cytosol] + Phosphate [cytosol]. Deoxyribose transport via ABC system, encoded by k141_51_91.
- Ethanolamine [extracellular space] <-> Ethanolamine [cytosol]. Ethanolamine transport via diffusion  extracellular, no gene assigned.
- Fe2+ [extracellular space] -> Fe2+ [cytosol]. Iron  II  transport, encoded by k141_59_116 or k141_71_62.
- Glycolaldehyde [extracellular space] <-> Glycolaldehyde [cytosol]. Glycoaldehydye reversible transport, no gene assigned.
- D-Glyceraldehyde [extracellular space] <-> D-Glyceraldehyde [cytosol]. Glyceraldehyde facilitated diffusion, encoded by k141_67_32.
- Glycolate [extracellular space] <-> Glycolate [cytosol]. Glycolate transport via diffusion, no gene assigned.
- Glycerol [cytosol] <-> Glycerol [extracellular space]. Glycerol transport via channel, encoded by k141_67_32.
- Glycine [extracellular space] + H+ [extracellular space] -> Glycine [cytosol] + H+ [cytosol]. Glycine reversible transport via proton symport, encoded by k141_9_65.
- Guanine [extracellular space] + H+ [extracellular space] -> Guanine [cytosol] + H+ [cytosol]. Guanine reversible transport via proton symport, encoded by k141_65_112.
- H2O [extracellular space] <-> H2O [cytosol]. H2O transport via diffusion, encoded by k141_67_32 (can also be spontaneous).
- H+ [extracellular space] + Hypoxanthine [extracellular space] -> H+ [cytosol] + Hypoxanthine [cytosol]. Hypoxanthine reversible transport via proton symport, encoded by k141_65_112.
- H+ [extracellular space] + Potassium [extracellular space] -> H+ [cytosol] + Potassium [cytosol]. Potassium reversible transport  via proton symport, encoded by k141_59_187 or k141_59_188.
- H+ [extracellular space] + L-Lysine [extracellular space] -> H+ [cytosol] + L-Lysine [cytosol]. L lysine reversible transport via proton symport, encoded by k141_67_79.
- L-Lysine [extracellular space] <-> L-Lysine [cytosol]. LYStiDF, encoded by k141_65_126 or k141_67_79 or k141_69_62.
- ATP [cytosol] + H2O [cytosol] + Maltotetraose [extracellular space] -> ADP [cytosol] + H+ [cytosol] + Maltotetraose [cytosol] + Phosphate [cytosol]. Maltotetraose transport via ABC system (EC 3.6.3), encoded by k141_53_49 and k141_53_50.
- H+ [extracellular space] + Maltose [extracellular space] -> H+ [cytosol] + Maltose [cytosol]. Maltose transport in via proton symport, encoded by k141_56_39.
- H+ [extracellular space] + D-Mannose [extracellular space] -> H+ [cytosol] + D-Mannose [cytosol]. D mannose transport in via proton symport, encoded by k141_53_16 or k141_56_39 or k141_63_33.
- Nicotinate [extracellular space] <-> Nicotinate [cytosol]. Nicotinic acid transport, no gene assigned.
- H+ [extracellular space] + Sodium [cytosol] -> H+ [cytosol] + Sodium [extracellular space]. Sodium proton antiporter  HNA is 11, encoded by k141_56_11 or k141_71_36 or k141_9_81.
- Ammonium [extracellular space] <-> Ammonium [cytosol]. Ammonia reversible transport, encoded by k141_9_36.
- NMN [extracellular space] -> NMN [cytosol]. NMN permease, no gene assigned.
- Octadecenoate (n-C18:1) [extracellular space] <-> Octadecenoate (n-C18:1) [cytosol]. Octadecenoate  n C181  transport in via uniport, no gene assigned.
- Protoheme [extracellular space] <-> Protoheme [cytosol]. Heme transport, no gene assigned.
- H+ [extracellular space] + L-Proline [extracellular space] -> H+ [cytosol] + L-Proline [cytosol]. L proline reversible transport via proton symport, encoded by k141_0_12 or k141_9_65.
- Sodium [extracellular space] + L-Proline [extracellular space] -> Sodium [cytosol] + L-Proline [cytosol]. Na+/Proline-L symporter, encoded by k141_0_12.
- H+ [extracellular space] + Spermidine [cytosol] -> H+ [cytosol] + Spermidine [extracellular space]. Spermidine transport in via proton antiport, no gene assigned.
- H+ [extracellular space] + Sucrose [extracellular space] -> H+ [cytosol] + Sucrose [cytosol]. Sucrose transport in via proton symport, encoded by k141_56_39.
- Uracil [extracellular space] <-> Uracil [cytosol]. Uracil transport via facilated diffusion, encoded by k141_51_213.
- Urea [extracellular space] <-> Urea [cytosol]. Urea transport via facilitate diffusion, encoded by k141_67_32.
- D-Xylose [extracellular space] <-> D-Xylose [cytosol]. D xylose reversible transport, encoded by k141_48_8 or k141_63_33.
- Ornithine [extracellular space] <-> Ornithine [cytosol]. Ornithine transport via diffusion, encoded by k141_65_126 or k141_69_62.
- Ornithine [cytosol] + Putrescine [extracellular space] <-> Ornithine [extracellular space] + Putrescine [cytosol]. Putrescine/ornithine antiporter, encoded by k141_65_126.
- H+ [extracellular space] + Ornithine [extracellular space] -> H+ [cytosol] + Ornithine [cytosol]. Orntithine reversible transport in via proton symport, encoded by k141_67_79.

Subsystem: Transport, extracellular